Cardiolipin Biosynthesis CL(i-12:0/a-13:0/a-15:0/a-17:0)[rac] (SMP0356570)

Organism: Homo sapiens
Category: Metabolite Pathway / Metabolic

Description
Cardiolipin (CL) is an important component of the inner mitochondrial membrane where it constitutes about 20% of the total lipid composition. It is essential for the optimal function of numerous enzymes that are involved in mitochondrial energy metabolism (Wikipedia). Cardiolipin biosynthesis occurs mainly in the mitochondria, but there also exists an alternative synthesis route for CDP-diacylglycerol that takes place in the endoplasmic reticulum. This second route may supplement this pathway. All membrane-localized enzymes are coloured dark green in the image. First, dihydroxyacetone phosphate (or glycerone phosphate) from glycolysis is used by the cytosolic enzyme glycerol-3-phosphate dehydrogenase [NAD(+)] to synthesize sn-glycerol 3-phosphate. Second, the mitochondrial outer membrane enzyme glycerol-3-phosphate acyltransferase esterifies an acyl-group to the sn-1 position of sn-glycerol 3-phosphate to form 1-acyl-sn-glycerol 3-phosphate (lysophosphatidic acid or LPA). Third, the enzyme 1-acyl-sn-glycerol-3-phosphate acyltransferase converts LPA into phosphatidic acid (PA or 1,2-diacyl-sn-glycerol 3-phosphate) by esterifying an acyl-group to the sn-2 position of the glycerol backbone. PA is then transferred to the inner mitochondrial membrane to continue cardiolipin synthesis. Fourth, magnesium-dependent phosphatidate cytidylyltransferase catalyzes the conversion of PA into CDP-diacylglycerol. Fifth, CDP-diacylglycerol--glycerol-3-phosphate 3-phosphatidyltransferase synthesizes phosphatidylglycerophosphate (PGP). Sixth, phosphatidylglycerophosphatase and protein-tyrosine phosphatase dephosphorylates PGP to form phosphatidylglycerol (PG). Last, cardiolipin synthase catalyzes the synthesis of cardiolipin by transferring a phosphatidyl group from a second CDP-diacylglycerol to PG. It requires a divalent metal cation cofactor.

Reactions among these elements
1. Dihydroxyacetone phosphate + NADH => Glycerol 3-phosphate + NAD; catalysed by Glycerol-3-phosphate dehydrogenase [NAD(+)], cytoplasmic (GPD1)
2. Isododecanoyl-CoA + Glycerol 3-phosphate => Coenzyme A + LysoPA(i-12:0/0:0); catalysed by Glycerol-3-phosphate acyltransferase (GPAM)
3. LysoPA(i-12:0/0:0) + Anteisotridecanoyl-CoA => PA(i-12:0/a-13:0) + Coenzyme A; catalysed by 1-Acyl-sn-glycerol-3-phosphate acyltransferase epsilon (AGPAT5)
4. Cytidine triphosphate + PA(i-12:0/a-13:0) => Pyrophosphate + CDP-DG(i-12:0/a-13:0); catalysed by Phosphatidate cytidylyltransferase 2 (CDS2)
5. CDP-DG(i-12:0/a-13:0) + Glycerol 3-phosphate => PGP(i-12:0/a-13:0) + Cytidine monophosphate; catalysed by CDP-diacylglycerol--glycerol-3-phosphate 3-phosphatidyltransferase, mitochondrial (PGS1)

Proteins
Glycerol-3-phosphate dehydrogenase [NAD(+)], cytoplasmic (GPD1, P21695); 1-Acyl-sn-glycerol-3-phosphate acyltransferase epsilon (AGPAT5, Q9NUQ2); Phosphatidate cytidylyltransferase 2 (CDS2, O95674); CDP-diacylglycerol--glycerol-3-phosphate 3-phosphatidyltransferase, mitochondrial (PGS1, Q32NB8); Phosphatidylglycerophosphatase and protein-tyrosine phosphatase 1 (PTPMT1, Q8WUK0); Cardiolipin synthase (CRLS1, Q9UJA2); Glycerol-3-phosphate acyltransferase

Genes in the diagram
GPAM

Metabolites
Anteisotridecanoyl-CoA; CDP-DG(a-15:0/a-17:0); CDP-DG(i-12:0/a-13:0); Coenzyme A; Cytidine monophosphate; Cytidine triphosphate; Dihydroxyacetone phosphate; Glycerol 3-phosphate; Hydrogen Ion; Isododecanoyl-CoA; LysoPA(i-12:0/0:0); NAD; NADH; PA(i-12:0/a-13:0); PG(16:0/16:0); PGP(i-12:0/a-13:0); Phosphate; Pyrophosphate; Water

References
PMID 16678169, PMID 21173190, PMID 22409430, PMID 16460752, PMID 24549054, PMID 7772607, PMID 14702039, PMID 17974005